One subsystem of Path2Models BMID000000142476, a genome-scale metabolic model of Myxococcus stipitatus (strain DSM 14675 / JCM 12634 / Mx s8): 15 reactions and 20 genes.
The model assigns no subsystems; reactions are grouped by the KEGG pathway of their KEGG reaction, so a group may be only a fragment of its pathway. Arrows are two-way because the pipeline did not curate directions.

1. L-Glutamate:ammonia ligase (ADP-forming), EC 6.3.1.2
   H(+) + L-glutamine zwitterion + ADP + phosphate ⇌ NH4(+) + ATP + L-glutamate  (intracellular)
   Genes: MYSTI_00925 or MYSTI_06221 or MYSTI_03559 or MYSTI_05519

2. L-Glutamate:NADP+ oxidoreductase (transaminating), EC 1.4.1.13
   H(+) + 2-oxoglutarate + L-glutamine zwitterion + NADPH ⇌ NADP(+) + 2 L-glutamate  (intracellular)
   Genes: MYSTI_03968 or MYSTI_03969 or MYSTI_00520 or MYSTI_04546 or MYSTI_04838 or MYSTI_06487 or MYSTI_00297 or MYSTI_03214

3. L-glutamate:NAD+ oxidoreductase (transaminating), EC 1.4.1.14
   H(+) + NADH(2-) + 2-oxoglutarate + L-glutamine zwitterion ⇌ NAD(+) + 2 L-glutamate  (intracellular)
   Genes: MYSTI_03968 or MYSTI_03969 or MYSTI_00520 or MYSTI_04546 or MYSTI_04838 or MYSTI_06487 or MYSTI_00297 or MYSTI_03214

4. L-glutamate:NAD+ oxidoreductase (deaminating), EC 1.4.1.2, 1.4.1.3, 1.4.1.4
   H2O + NAD(+) + L-glutamate ⇌ H(+) + NADH(2-) + NH4(+) + 2-oxoglutarate  (intracellular)
   Genes: MYSTI_04838 or MYSTI_06487 or MYSTI_00520 or MYSTI_03968 or MYSTI_03969 or MYSTI_04546

5. L-Glutamate:NADP+ oxidoreductase (deaminating), EC 1.4.1.13, 1.4.1.2, 1.4.1.3, 1.4.1.4
   H2O + NADP(+) + L-glutamate ⇌ H(+) + NH4(+) + 2-oxoglutarate + NADPH  (intracellular)
   Genes: MYSTI_04838 or MYSTI_06487 or MYSTI_00520 or MYSTI_03968 or MYSTI_03969 or MYSTI_04546

6. ammonia:ferricytochrome-c oxidoreductase, EC 1.7.2.2
   6 H(+) + nitrite + 6 ferrocytochrome c ⇌ NH4(+) + 2 H2O + 6 ferricytochrome c  (intracellular)
   Genes: MYSTI_05802 or MYSTI_05803 or MYSTI_03414

7. NIRBD-RXN.c, EC 1.6.6.-, 1.7.1.4
   5 H(+) + 3 NADH(2-) + nitrite ⇌ NH4(+) + 2 H2O + 3 NAD(+)  (intracellular)
   Genes: MYSTI_03414 or MYSTI_05802 or MYSTI_05803

8. nitrite:NAD+ oxidoreductase, EC 1.17.3.2, 1.7.1.1, 1.7.1.2
   H(+) + NADH(2-) + nitrate ⇌ nitrite + H2O + NAD(+)  (intracellular)
   Genes: MYSTI_06134

9. nitrite:acceptor oxidoreductase, EC 1.7.99.4
   nitrite + H2O + an oxidized electron acceptor ⇌ nitrate + AH2  (intracellular)
   Genes: MYSTI_06134

10. nitrite:ferredoxin oxidoreductase, EC 1.7.7.2
   nitrite + 2 oxidized ferredoxin + H2O ⇌ 2 reduced ferredoxin + nitrate  (intracellular)
   Genes: MYSTI_06134

11. Ammonia:ferredoxin oxidoreductase, EC 1.7.7.1
   7 H(+) + nitrite + 6 reduced ferredoxin ⇌ NH4(+) + 6 oxidized ferredoxin + 2 H2O  (intracellular)
   Genes: MYSTI_03414 or MYSTI_05802 or MYSTI_05803

12. Nitrite reductase (NAD(P)H), EC 1.7.1.4
   5 H(+) + nitrite + 3 NADPH ⇌ NH4(+) + 2 H2O + 3 NADP(+)  (intracellular)
   Genes: MYSTI_03414 or MYSTI_05802 or MYSTI_05803

13. nitrite:NADP+ oxidoreductase, EC 1.7.1.1, 1.7.1.2, 1.7.1.3
   H(+) + nitrate + NADPH ⇌ nitrite + H2O + NADP(+)  (intracellular)
   Genes: MYSTI_06134

14. ethylnitronate:oxygen 2-oxidoreductase (nitrite-forming), EC 1.13.12.16
   H(+) + nitrite + H2O + flavin mononucleotide + acetaldehyde ⇌ FMNH2 + nitroethane + dioxygen  (intracellular)
   Genes: MYSTI_06794

15. carbonate hydro-lyase (carbon-dioxide-forming), EC 1.6.5.4, 4.2.1.1
   H(+) + bicarbonate ⇌ CO(2) + H2O  (intracellular)
   Genes: MYSTI_05241 or MYSTI_05242 or MYSTI_06821

Genes: MYSTI_03968, MYSTI_03969, MYSTI_00520, MYSTI_04546, MYSTI_04838, MYSTI_06487, MYSTI_00297, MYSTI_03214, MYSTI_00925, MYSTI_06221, MYSTI_03559, MYSTI_05519, MYSTI_06134, MYSTI_06794, MYSTI_05802, MYSTI_05803, MYSTI_03414, MYSTI_05241, MYSTI_05242, MYSTI_06821

Subsystem: Nitrogen metabolism